Arginine and Proline Metabolism in an organism or community that the file does not name
Subsystem of 130 (SBRG/bigg_models), a genome-scale metabolic model of an organism or community that the file does not name. It holds 41 reactions and 42 genes.

1. Acetylornithine deacetylase, EC 3.5.1.14, 3.5.1.16
   N2-Acetyl-L-ornithine + H2O → Acetate + Ornithine  (cytosol)
   Genes: ECDH1ME8569_3825

2. Ornithine carbamoyltransferase, EC 2.1.3.3
   Ornithine + Carbamoyl phosphate ⇌ Phosphate + L-Citrulline + H+  (cytosol)
   Genes: ECDH1ME8569_4108 or ECDH1ME8569_0261

3. Argininosuccinate synthase, EC 6.3.4.5
   L-Aspartate + ATP + L-Citrulline → Diphosphate + N(omega)-(L-Arginino)succinate + AMP + H+  (cytosol)
   Genes: ECDH1ME8569_3062

4. Argininosuccinate lyase, EC 4.3.2.1
   N(omega)-(L-Arginino)succinate ⇌ Fumarate + L-Arginine  (cytosol)
   Genes: ECDH1ME8569_3828

5. Arginine decarboxylase, EC 4.1.1.19
   H+ + L-Arginine → CO2 + Agmatine  (cytosol)
   Genes: ECDH1ME8569_3976

6. Agmatinase, EC 3.5.3.11
   Agmatine + H2O → Urea + Putrescine  (cytosol)
   Genes: ECDH1ME8569_2837

7. Putrescine Transaminase, EC 2.6.1.29, 2.6.1.82
   Putrescine + 2-Oxoglutarate → L-Glutamate + 4-Aminobutanal  (cytosol)
   Genes: ECDH1ME8569_2968

8. Aminobutyraldehyde dehydrogenase, EC 1.2.1.-, 1.2.1.19, 1.2.1.3
   4-Aminobutanal + NAD+ + H2O → 4-Aminobutanoate + NADH + 2 H+  (cytosol)
   Genes: ECDH1ME8569_1387

9. 4-aminobutyrate transaminase, EC 2.6.1.19
   2-Oxoglutarate + 4-Aminobutanoate → L-Glutamate + Succinic semialdehyde  (cytosol)
   Genes: ECDH1ME8569_2578 or ECDH1ME8569_1244

10. N-acetylglutamate synthase, EC 2.3.1.1
   Acetyl-CoA + L-Glutamate → N-Acetyl-L-glutamate + H+ + CoA  (cytosol)
   Genes: ECDH1ME8569_2725

11. Acetylglutamate kinase, EC 2.7.2.8
   ATP + N-Acetyl-L-glutamate → N-Acetyl-L-glutamyl 5-phosphate + ADP  (cytosol)
   Genes: ECDH1ME8569_3827

12. N-acetyl-g-glutamyl-phosphate reductase, EC 1.2.1.38
   Phosphate + N-Acetyl-L-glutamate 5-semialdehyde + NADP+ ⇌ N-Acetyl-L-glutamyl 5-phosphate + NADPH + H+  (cytosol)
   Genes: ECDH1ME8569_3826

13. Acetylornithine transaminase, EC 2.6.1.11
   N2-Acetyl-L-ornithine + 2-Oxoglutarate ⇌ N-Acetyl-L-glutamate 5-semialdehyde + L-Glutamate  (cytosol)
   Genes: ECDH1ME8569_1692 or ECDH1ME8569_3239

14. N-acetylornithine deacetylase
   N-Acetyl-L-glutamate 5-semialdehyde + H2O → L-Glutamate 5-semialdehyde + Acetate  (cytosol)
   Genes: ECDH1ME8569_3825

15. L-glutamate 5-semialdehyde dehydratase (spontaneous)
   L-Glutamate 5-semialdehyde → H2O + H+ + 1-Pyrroline-5-carboxylate  (cytosol)
   Genes: none (spontaneous)

16. 1-pyrroline-5-carboxylate dehydrogenase, EC 1.2.1.88, 1.5.1.12
   2 H2O + 1-Pyrroline-5-carboxylate + NAD+ → H+ + L-Glutamate + NADH  (cytosol)
   Genes: ECDH1ME8569_0968

17. Glutamate 5-kinase, EC 2.7.2.11
   L-Glutamate + ATP → ADP + L-Glutamate 5-phosphate  (cytosol)
   Genes: ECDH1ME8569_0230

18. Glutamate-5-semialdehyde dehydrogenase, EC 1.2.1.41
   L-Glutamate 5-phosphate + H+ + NADPH → L-Glutamate 5-semialdehyde + Phosphate + NADP+  (cytosol)
   Genes: ECDH1ME8569_0231

19. 2-keto-4-methylthiobutyrate transamination, EC 2.6.1.5, 2.6.1.57
   2-keto-4-methylthiobutyrate + L-Glutamate → L-Methionine + 2-Oxoglutarate  (cytosol)
   Genes: EcDH1_3939

20. Succinylornithine transaminase, EC 2.6.1.81
   N2-Succinyl-L-ornithine + 2-Oxoglutarate → L-Glutamate + N2-Succinyl-L-glutamate 5-semialdehyde  (cytosol)
   Genes: ECDH1ME8569_1692

21. Succinylglutamic semialdehyde dehydrogenase, EC 1.2.1.71
   H2O + NAD+ + N2-Succinyl-L-glutamate 5-semialdehyde → N2-Succinyl-L-glutamate + 2 H+ + NADH  (cytosol)
   Genes: ECDH1ME8569_1690

22. Succinylglutamate desuccinylase, EC 3.5.1.96
   H2O + N2-Succinyl-L-glutamate → Succinate + L-Glutamate  (cytosol)
   Genes: ECDH1ME8569_1688

23. Pyrroline-5-carboxylate reductase, EC 1.5.1.2
   1-Pyrroline-5-carboxylate + 2 H+ + NADPH → L-Proline + NADP+  (cytosol)
   Genes: ECDH1ME8569_0372

24. Proline dehydrogenase, EC 1.5.-.-, 1.5.99.8
   FAD + L-Proline → FADH2 + H+ + 1-Pyrroline-5-carboxylate  (cytosol)
   Genes: ECDH1ME8569_0968

25. Gamma-hydroxybutyrate dehydrogenase (NADH), EC 1.1.1.61
   H+ + Succinic semialdehyde + NADH ⇌ gamma-hydroxybutyrate + NAD+  (cytosol)
   Genes: ECDH1ME8569_3753

26. Succinate-semialdehyde dehydrogenase (NAD), EC 1.2.1.16, 1.2.1.24
   Succinic semialdehyde + NAD+ + H2O → Succinate + NADH + 2 H+  (cytosol)
   Genes: ECDH1ME8569_1468

27. Succinate-semialdehyde dehydrogenase (NADP), EC 1.2.1.16, 1.2.1.79
   H2O + Succinic semialdehyde + NADP+ → 2 H+ + NADPH + Succinate  (cytosol)
   Genes: ECDH1ME8569_2577 or ECDH1ME8569_1468

28. Spermidine synthase, EC 2.5.1.16
   S-Adenosylmethioninamine + Putrescine → H+ + 5-Methylthioadenosine + Spermidine  (cytosol)
   Genes: ECDH1ME8569_0115

29. Methylthioadenosine nucleosidase, EC 3.2.2.16, 3.2.2.9
   H2O + 5-Methylthioadenosine → 5-Methylthio-D-ribose + Adenine  (cytosol)
   Genes: ECDH1ME8569_0153

30. Glutathionylspermidine synthetase, EC 6.3.1.8, 6.3.1.9
   Spermidine + ATP + Reduced glutathione → ADP + H+ + Phosphate + Glutathionylspermidine  (cytosol)
   Genes: ECDH1ME8569_2888

31. Glutathionylspermidine amidase, EC 3.5.1.-, 3.5.1.78
   Glutathionylspermidine + H2O → Reduced glutathione + Spermidine  (cytosol)
   Genes: ECDH1ME8569_2888

32. Spermidine acetyltransferase, EC 2.3.1.57
   Spermidine + Acetyl-CoA → CoA + H+ + N1-Acetylspermidine  (cytosol)
   Genes: ECDH1ME8569_1527

33. Spermidine acetyltransferase (N8), EC 2.3.1.57, 2.6.1.29
   Spermidine + Acetyl-CoA → CoA + H+ + N8-Acetylspermidine  (cytosol)
   Genes: ECDH1ME8569_1527

34. Arginine succinyltransferase, EC 2.3.1.109
   L-Arginine + Succinyl-CoA → CoA + H+ + N2-Succinyl-L-arginine  (cytosol)
   Genes: ECDH1ME8569_1691

35. Succinylarginine dihydrolase, EC 3.5.3.23
   2 H2O + 2 H+ + N2-Succinyl-L-arginine → CO2 + 2 Ammonium + N2-Succinyl-L-ornithine  (cytosol)
   Genes: ECDH1ME8569_1689

36. Ornithine Decarboxylase, EC 4.1.1.17
   H+ + Ornithine → Putrescine + CO2  (cytosol)
   Genes: ECDH1ME8569_2865 or ECDH1ME8569_0651

37. Adenosylmethionine decarboxylase, EC 4.1.1.50
   S-Adenosyl-L-methionine + H+ → S-Adenosylmethioninamine + CO2  (cytosol)
   Genes: ECDH1ME8569_0114

38. Aminopropylcadaverine synthase, EC 2.5.1, 2.5.1.16
   1,5-Diaminopentane + S-Adenosylmethioninamine → 5-Methylthioadenosine + H+ + N-3-aminopropyl-1,5-diaminopentane  (cytosol)
   Genes: ECDH1ME8569_0115

39. Aminopeptidase (pro-gly)
   H2O + L-Prolinylglycine → L-Proline + Glycine  (cytosol)
   Genes: ECDH1ME8569_4114 or ECDH1ME8569_0225 or ECDH1ME8569_2450 or ECDH1ME8569_0883

40. Arginine decarboxylase, EC 4.1.1.19
   H+ + L-Arginine → CO2 + Agmatine  (periplasm)
   Genes: ECDH1ME8569_2838

41. Carbamoyl-phosphate synthase (glutamine-hydrolysing), EC 6.3.5.5
   Bicarbonate + H2O + 2 ATP + L-Glutamine → Phosphate + 2 ADP + L-Glutamate + 2 H+ + Carbamoyl phosphate  (cytosol)
   Genes: ECDH1ME8569_0030 and ECDH1ME8569_0031

Genes: ECDH1ME8569_2578, ECDH1ME8569_1244, ECDH1ME8569_1387, ECDH1ME8569_3827, ECDH1ME8569_2725, ECDH1ME8569_3825, ECDH1ME8569_1692, ECDH1ME8569_3239, ECDH1ME8569_0114, ECDH1ME8569_2837, ECDH1ME8569_3826, ECDH1ME8569_4114, ECDH1ME8569_0225, ECDH1ME8569_2450, ECDH1ME8569_0883, ECDH1ME8569_0115, ECDH1ME8569_3976, ECDH1ME8569_2838, ECDH1ME8569_3828, ECDH1ME8569_3062, ECDH1ME8569_1691, ECDH1ME8569_0030, ECDH1ME8569_0031, ECDH1ME8569_0231, ECDH1ME8569_3753, ECDH1ME8569_0230, ECDH1ME8569_2888, ECDH1ME8569_0153, ECDH1ME8569_4108, ECDH1ME8569_0261, ECDH1ME8569_2865, ECDH1ME8569_0651, ECDH1ME8569_0968, ECDH1ME8569_0372, ECDH1ME8569_2968, ECDH1ME8569_1689, ECDH1ME8569_1688, ECDH1ME8569_1690, ECDH1ME8569_1527, ECDH1ME8569_1468, ECDH1ME8569_2577, EcDH1_3939